Beta-alanine metabolism in Streptococcus mutans 1SM1
Subsystem of AGORA2 Streptococcus mutans 1SM1, a genome-scale metabolic model of Streptococcus mutans 1SM1, version 2.01. It holds 5 reactions and 9 genes.

- 4-Aminobutanal + Water + Nicotinamide adenine dinucleotide → 4-Aminobutanoate + 2 proton + Nicotinamide adenine dinucleotide - reduced in the cytosol. Aminobutyraldehyde Dehydrogenase (EC 1.2.1.-, 1.2.1.19, 1.2.1.3), encoded by WP_002272023.1 or SMU21_RS02670. Rhea 19108; KEGG R02549; MetaNetX MNXR95191.
- beta-Alanyl-CoA ⇌ proton + Ammonium + acryloyl-CoA(4-) in the cytosol. beta-Alanyl-CoA cmmonia-lyase, encoded by SMU21_RS07845 or argH [WP_002265787.1].
- Anserine + Water ⇌ 3-Methylhistidine + beta-alanine in the cytosol. beta-Alanyl-N(pai)-methyl-L-histidine hydrolase, encoded by SMU21_RS04935.
- beta-Alanopine + Water + Nicotinamide adenine dinucleotide ⇌ beta-alanine + proton + Nicotinamide adenine dinucleotide - reduced + Pyruvate in the cytosol. N-(D-1-carboxyethyl)-beta-alanine:NAD+ oxidoreductase(beta-alanine-forming), encoded by SMU21_RS06100 or I6L88_RS04590 [WP_002262814.1].
- Water + N-Acetyl-beta-alanine ⇌ Acetate + beta-alanine in the cytosol. N-Acetyl-beta-alanine amidohydrolase, encoded by WP_019317238.1 or SMU21_RS05295.

Genes: WP_002272023.1, SMU21_RS02670, SMU21_RS07845, argH, SMU21_RS04935, SMU21_RS06100, I6L88_RS04590, WP_019317238.1, SMU21_RS05295